One subsystem of Parabacteroides_johnsonii (ChildrenGutMicrobialGEMs), a genome-scale metabolic model of Parabacteroides johnsonii: 8 reactions.

reaction | equation | compartment | EC | gene rule | PMID
S Lactoylglutathione methylglyoxal lyase isomerizing | (R)-S-Lactoylglutathione <-> GSH + 2-Oxopropanal | cyrosol | 4.4.1.5 | - | -
(S)-lactaldehyde:NAD+ oxidoreductase | H2O + NAD + L-Lactaldehyde <-> 2 H+ + NADH + L-Lactate | cyrosol | 1.2.1.- | - | -
Acetyl-CoA:formate C-acetyltransferase | Formate + Acetyl-CoA <-> CoA + Pyruvate | cyrosol | 2.3.1.54 | - | -
Lactate ferricytochrome c 2 oxidoreductase | 2 Cytochrome c3+ + D-Lactate <-> 2 H+ + Pyruvate + 2 Cytochrome c2+ | cyrosol | 1.1.2.4 | - | -
Lactate NAD oxidoreductase | NAD + D-Lactate <-> H+ + NADH + Pyruvate | cyrosol | 1.1.1.28 | - | -
ATP:pyruvate,orthophosphate phosphotransferase | H+ + ATP + Phosphate + Pyruvate <-> PPi + Phosphoenolpyruvate + AMP | cyrosol | 2.7.9.1 | - | -
(S)-Malate:NADP+ oxidoreductase(oxaloacetate-decarboxylating) | NADP + L-Malate -> CO2 + NADPH + Pyruvate | cyrosol | 1.1.1.38 | - | -
Oxaloacetate carboxy-lyase | H+ + Oxaloacetate -> CO2 + Pyruvate | cyrosol | 1.1.1.38 | - | -

Subsystem: Pyruvate metabolism